One subsystem of KBase model GCF_000014885.1, a genome-scale metabolic model of Shewanella piezotolerans WP3: 60 reactions and 46 genes.
The model file names no subsystems; reactions are grouped by the subsystem or pathway that their identifiers have in BiGG, VMH, KEGG or MetaCyc, so a group may be only a fragment of its pathway.

reaction | equation | compartment | EC | gene rule | PMID
ATP:AMP phosphotransferase | ATP + AMP + H+ ⇌ 2 ADP | cytosol | 2.7.4.3 | SWP_RS07715 | -
1-(5-Phospho-D-ribosyl)-5-amino-4-imidazolecarboxylate carboxy-lyase | H+ + 5'-Phosphoribosyl-4-carboxy-5-aminoimidazole → CO2 + AIR | cytosol | 4.1.1.21 | SWP_RS06200 or SWP_RS06200 | -
2-(Formamido)-N1-(5-phosphoribosyl)acetamidine cyclo-ligase (ADP-forming) | ATP + 5'-Phosphoribosylformylglycinamidine ⇌ ADP + Phosphate + H+ + AIR | cytosol | 6.3.3.1 | SWP_RS08050 | -
2'-Deoxyguanosine 5'-monophosphate phosphohydrolase | H2O + dGMP → Phosphate + Deoxyguanosine | cytosol | 3.1.3.5 | SWP_RS12825 and SWP_RS06405 and SWP_RS11335 and SWP_RS19775 | -
Deoxyguanosine:orthophosphate ribosyltransferase | Phosphate + Deoxyguanosine ⇌ Guanine + deoxyribose-1-phosphate | cytosol | 2.4.2.1, 2.4.2.4 | SWP_RS02115 and SWP_RS19760 and SWP_RS05450 | -
guanosine:phosphate alpha-D-ribosyltransferase | Phosphate + Guanosine ⇌ Guanine + Ribose 1-phosphate | cytosol | 2.4.2.1, 2.4.2.15 | SWP_RS02115 and SWP_RS05450 and SWP_RS19760 | -
GMP:diphosphate 5-phospho-alpha-D-ribosyltransferase | PRPP + Guanine → PPi + H+ + GMP | cytosol | 2.4.2.22, 2.4.2.7, 2.4.2.8 | SWP_RS19615 and SWP_RS03850 | -
Guanosine 5'-monophosphate phosphohydrolase | H2O + GMP → Phosphate + Guanosine | cytosol | 3.1.3.5 | SWP_RS12825 and SWP_RS06405 and SWP_RS11335 and SWP_RS19775 | -
ATP:guanosine 5'-phosphotransferase | ATP + Guanosine ⇌ ADP + H+ + GMP | cytosol | 2.7.1.73 | SWP_RS07725 | -
ATP:GMP phosphotransferase | ATP + H+ + GMP ⇌ ADP + GDP | cytosol | 2.7.4.8 | SWP_RS01480 | -
Guanosine ribohydrolase | H2O + Guanosine ⇌ D-Ribose + Guanine | cytosol | 3.2.2.1, 3.2.2.8 | SWP_RS16985 and SWP_RS04315 | -
Adenosine ribohydrolase | H2O + Adenosine ⇌ D-Ribose + Adenine | cytosol | 3.2.2.1, 3.2.2.7, 3.2.2.8 | SWP_RS16985 and SWP_RS04315 | -
Xanthosine ribohydrolase | H2O + Xanthosine ⇌ D-Ribose + XAN | cytosol | 3.2.2.1, 3.2.2.8 | SWP_RS16985 and SWP_RS04315 | -
Inosine ribohydrolase | H2O + Inosine ⇌ D-Ribose + HYXN | cytosol | 3.2.2.1, 3.2.2.2, 3.2.2.8 | SWP_RS16985 and SWP_RS04315 | -
IMP:diphosphate phospho-D-ribosyltransferase | PRPP + HYXN → PPi + H+ + IMP | cytosol | 2.4.2.8 | SWP_RS19615 and SWP_RS03850 | -
IMP:L-aspartate ligase (GDP-forming) | GTP + L-Aspartate + IMP → Phosphate + GDP + 2 H+ + Adenylosuccinate | cytosol | 6.3.4.4 | SWP_RS03115 | -
N6-(1,2-dicarboxyethyl)AMP AMP-lyase (fumarate-forming) | Adenylosuccinate ⇌ AMP + Fumarate | cytosol | 4.3.2.2 | SWP_RS08260 | -
1-(5'-Phosphoribosyl)-5-amino-4-(N-succinocarboxamide)-imidazole AMP-lyase | SAICAR ⇌ H+ + Fumarate + AICAR | cytosol | 4.3.2.2 | SWP_RS08260 | -
10-Formyltetrahydrofolate:5'-phosphoribosyl-5-amino-4-imidazolecarboxamide formyltransferase | 10-Formyltetrahydrofolate + AICAR ⇌ Tetrahydrofolate + FAICAR | cytosol | 2.1.2.3 | SWP_RS21010 | -
10-Formyltetrahydrofolate:5'-phosphoribosylglycinamide formyltransferase | 10-Formyltetrahydrofolate + GAR ⇌ H+ + Tetrahydrofolate + N-Formyl-GAR | cytosol | 2.1.2.2 | SWP_RS08045 | -
5'-Phosphoribosylformylglycinamide:L-glutamine amido-ligase (ADP-forming) | H2O + ATP + L-Glutamine + N-Formyl-GAR → ADP + Phosphate + L-Glutamate + H+ + 5'-Phosphoribosylformylglycinamidine | cytosol | 6.3.5.3 | SWP_RS06515 | -
IMP 1,2-hydrolase (decyclizing) | H2O + IMP ⇌ FAICAR | cytosol | 2.1.2.3, 3.5.4.10 | SWP_RS21010 | -
Inosine 5'-monophosphate phosphohydrolase | H2O + IMP → Phosphate + Inosine | cytosol | 3.1.3.5, 3.1.3.99 | SWP_RS06405 and SWP_RS11335 and SWP_RS12825 and SWP_RS19775 | -
inosine:phosphate alpha-D-ribosyltransferase | Phosphate + Inosine ⇌ HYXN + Ribose 1-phosphate | cytosol | 2.4.2.1, 2.4.2.15 | SWP_RS02115 and SWP_RS19760 and SWP_RS05450 | -
Deoxyinosine:orthophosphate ribosyltransferase | Phosphate + Deoxyinosine ⇌ HYXN + deoxyribose-1-phosphate | cytosol | 2.4.2.1, 2.4.2.4 | SWP_RS02115 and SWP_RS05450 and SWP_RS19760 | -
Deoxyadenosine:orthophosphate ribosyltransferase | Phosphate + Deoxyadenosine ⇌ Adenine + deoxyribose-1-phosphate | cytosol | 2.4.2.1 | SWP_RS02115 and SWP_RS05450 and SWP_RS19760 | -
AMP:diphosphate phospho-D-ribosyltransferase | PRPP + Adenine → PPi + AMP + H+ | cytosol | 2.4.2.7, 2.4.2.8 | SWP_RS07630 | -
Adenosine:phosphate alpha-D-ribosyltransferase | Phosphate + Adenosine ⇌ Adenine + Ribose 1-phosphate | cytosol | 2.4.2.1 | SWP_RS02115 and SWP_RS19760 and SWP_RS05450 | -
Xanthosine:orthophosphate ribosyltransferase | Phosphate + Xanthosine ⇌ XAN + Ribose 1-phosphate | cytosol | 2.4.2.-, 2.4.2.1 | SWP_RS02115 and SWP_RS19760 and SWP_RS05450 | -
XMP:pyrophosphate phosphoribosyltransferase | PRPP + XAN → PPi + H+ + XMP | cytosol | 2.4.2.22, 2.4.2.8 | SWP_RS19615 and SWP_RS03850 | -
Xanthosine 5'-phosphate phosphohydrolase | H2O + XMP → Phosphate + Xanthosine | cytosol | 3.1.3.5 | SWP_RS12825 and SWP_RS06405 and SWP_RS11335 and SWP_RS19775 | -
IMP:NAD+ oxidoreductase | H2O + NAD + IMP ⇌ NADH + H+ + XMP | cytosol | 1.1.1.205 | SWP_RS06495 | -
Xanthosine-5'-phosphate:L-glutamine amido-ligase (AMP-forming) | H2O + ATP + L-Glutamine + XMP → PPi + AMP + L-Glutamate + 3 H+ + GMP | cytosol | 6.3.5.2 | - | -
ATP:inosine 5'-phosphotransferase | ATP + Inosine ⇌ ADP + H+ + IMP | cytosol | 2.7.1.73 | SWP_RS07725 | -
2'-Deoxyguanosine 5'-triphosphate:oxydized-thioredoxin 2'-oxidoreductase | GTP + trdrd → H2O + dGTP + trdox | cytosol | 1.17.4.2 | SWP_RS14160 | -
ATP:dGDP phosphotransferase | ATP + dGDP ⇌ ADP + dGTP | cytosol | 2.7.4.6 | SWP_RS07590 | -
rxn04457 | 5-Hydroxy-2-oxo-4-ureido-2,5-dihydro-1H-imidazole-5-carboxylate → CO2 + (R)-Allantoin | cytosol | - | - | -
5-phosphoribosylamine:diphosphate phospho-alpha-D-ribosyltransferase (glutamate-amidating) | H2O + L-Glutamine + PRPP → PPi + L-Glutamate + H+ + 5-Phosphoribosylamine | cytosol | 2.4.2.14 | SWP_RS13925 | -
5-Phospho-D-ribosylamine:glycine ligase (ADP-forming) | ATP + Glycine + 5-Phosphoribosylamine → ADP + Phosphate + H+ + GAR | cytosol | 6.3.4.13 | SWP_RS21015 | -
ATP:GDP phosphotransferase | ATP + GDP ⇌ ADP + GTP | cytosol | 2.7.4.6 | SWP_RS07590 | -
Adenosine 5'-monophosphate phosphohydrolase | H2O + AMP → Phosphate + Adenosine | cytosol | 3.1.3.5 | SWP_RS12825 and SWP_RS06405 and SWP_RS11335 and SWP_RS19775 | -
Adenosine aminohydrolase | H2O + H+ + Adenosine → NH3 + Inosine | cytosol | 3.5.4.4 | SWP_RS21655 | -
P1,P4-bis(5'-adenosyl)-tetraphosphate nucleotidebisphosphohydrolase | H2O + AppppA → 2 ADP | cytosol | 3.6.1.41 | SWP_RS18240 | -
ATP:(d)GMP phosphotransferase | ATP + H+ + dGMP ⇌ ADP + dGDP | cytosol | 2.7.4.12, 2.7.4.8 | SWP_RS01480 | -
1-(5-Phosphoribosyl)-5-amino-4-carboxyimidazole:L-aspartate ligase (ADP-forming) | ATP + L-Aspartate + 5'-Phosphoribosyl-4-carboxy-5-aminoimidazole → ADP + Phosphate + H+ + SAICAR | cytosol | 6.3.2.6 | SWP_RS13500 | -
ATP:IDP phosphotransferase | ATP + IDP ⇌ ADP + ITP | cytosol | 2.7.4.6 | SWP_RS07590 | -
ADPribose ribophosphohydrolase | H2O + ADPribose → AMP + 2 H+ + ribose-5-phosphate | cytosol | 3.6.1.-, 3.6.1.13, 3.6.1.21 | SWP_RS03370 | -
2'-Deoxyadenosine 5'-diphosphate:oxidized-thioredoxin 2'-oxidoreductase | ADP + trdrd → H2O + dADP + trdox | cytosol | 1.17.4.1 | SWP_RS11160 or SWP_RS11165 | -
ATP:dAMP phosphotransferase | ATP + H+ + dAMP ⇌ ADP + dADP | cytosol | 2.7.4.11, 2.7.4.3 | SWP_RS07715 | -
ATP:dADP phosphotransferase | ATP + dADP ⇌ ADP + dATP | cytosol | 2.7.4.6 | SWP_RS07590 | -
ATP:sulfate adenylyltransferase | ATP + Sulfate ⇌ PPi + APS | cytosol | 2.7.7.4 | (SWP_RS18110 and SWP_RS07060) or (SWP_RS07065 and SWP_RS18105) | -
ATP:adenylylsulfate 3'-phosphotransferase | ATP + APS ⇌ ADP + 3-phosphoadenylylsulfate + H+ | cytosol | 2.7.1.25 | SWP_RS07075 and SWP_RS18095 | -
ATP:GTP 3'-diphosphotransferase | ATP + GTP ⇌ AMP + 2 H+ + Guanosine 5'-triphosphate,3'-diphosphate | cytosol | 2.7.6.5 | SWP_RS05980 or SWP_RS01470 | -
Guanosine 3'-diphosphate 5'-triphosphate 5'-phosphohydrolase | H2O + Guanosine 5'-triphosphate,3'-diphosphate → Phosphate + H+ + Guanosine 3',5'-bis(diphosphate) | cytosol | 3.6.1.11, 3.6.1.40 | SWP_RS02005 | -
guanosine-3',5'-bis(diphosphate) 3'-diphosphohydrolase | H2O + Guanosine 3',5'-bis(diphosphate) → PPi + GDP | cytosol | 3.1.7.2 | SWP_RS05980 and SWP_RS01470 | -
ATP diphosphate-lyase (cyclizing; 3',5'-cyclic-AMP-forming) | ATP → PPi + H+ + cAMP | cytosol | 4.6.1.1 | (SWP_RS21600 and SWP_RS01855 and SWP_RS03605 and SWP_RS16940) or (SWP_RS21600 and SWP_RS01855 and SWP_RS16940 and SWP_RS03605) | -
2'-Deoxyadenosine 5'-monophosphate phosphohydrolase | H2O + dAMP → Phosphate + Deoxyadenosine | cytosol | 3.1.3.5 | SWP_RS12825 and SWP_RS06405 and SWP_RS11335 and SWP_RS19775 | -
Deoxyadenosine aminohydrolase | H2O + H+ + Deoxyadenosine → NH3 + Deoxyinosine | cytosol | 3.5.4.4 | SWP_RS21655 | -
2'-Deoxyguanosine 5'-diphosphate:oxidized-thioredoxin 2'-oxidoreductase | GDP + trdrd → H2O + dGDP + trdox | cytosol | 1.17.4.1 | SWP_RS11160 or SWP_RS11165 | -
2'-Deoxyadenosine 5'-triphosphate:oxydized-thioredoxin 2'-oxidoreductase | ATP + trdrd → H2O + dATP + trdox | cytosol | 1.17.4.2 | SWP_RS14160 | -

Genes: SWP_RS19615, SWP_RS03850, SWP_RS02115, SWP_RS19760, SWP_RS05450, SWP_RS08260, SWP_RS07075, SWP_RS18095, SWP_RS05980, SWP_RS01470, SWP_RS07715, SWP_RS12825, SWP_RS06405, SWP_RS11335, SWP_RS19775, SWP_RS06200, SWP_RS14160, SWP_RS02005, SWP_RS16985, SWP_RS04315, SWP_RS07630, SWP_RS13925, SWP_RS07590, SWP_RS03115, SWP_RS18240, SWP_RS01480, SWP_RS13500, SWP_RS21010, SWP_RS03370, SWP_RS21015, SWP_RS11160, SWP_RS11165, SWP_RS18110, SWP_RS07060, SWP_RS07065, SWP_RS18105, SWP_RS07725, SWP_RS21600, SWP_RS01855, SWP_RS03605, SWP_RS16940, SWP_RS08050, SWP_RS06495, SWP_RS06515, SWP_RS08045, SWP_RS21655

Subsystem: Purine metabolism